SRR22360819_bin.20 (ParkinsonLab/Chicken_microbiome): L-phenylalanine degradation VI (Stickland reaction)
Organism: an organism or community that the file does not name
7 reactions and 2 genes.

reaction | equation | compartment | EC | gene rule | PMID
rxn00997_c0: Phenyllactate:NAD+ oxidoreductase | NAD + PLCT ⇌ H+ + NADH + Phenylpyruvate | cytosol | 1.1.1.110, 1.1.1.222 | k141_101601_2565_1645 or k141_82094_1942_2871 | -
rxn00998_c0: Phenyllactate:NADP+ oxidoreductase | NADP + PLCT ⇌ H+ + NADPH + Phenylpyruvate | cytosol | 1.1.1.110, 1.1.1.222 | k141_101601_2565_1645 or k141_82094_1942_2871 | -
rxn01447_c0: Indolelactate:NAD+ oxidoreductase | NAD + Indolelactate ⇌ H+ + NADH + Indolepyruvate | cytosol | 1.1.1.110, 1.1.1.222 | k141_101601_2565_1645 or k141_82094_1942_2871 | -
rxn02392_c0: 4-hydroxyphenyllactate:NAD+ oxidoreductase | NAD + HPL ⇌ H+ + NADH + p-hydroxyphenylpyruvate | cytosol | 1.1.1.110, 1.1.1.222 | k141_101601_2565_1645 or k141_82094_1942_2871 | -
rxn02393_c0: (R)-3-(4-hydroxyphenyl)lactate:NAD+ 2-oxidoreductase | NAD + (R)-3-(4-Hydroxyphenyl)lactate ⇌ H+ + NADH + p-hydroxyphenylpyruvate | cytosol | 1.1.1.110, 1.1.1.222 | k141_101601_2565_1645 or k141_82094_1942_2871 | -
rxn02394_c0: 4-Hydroxyphenyllactate:NADP+ oxidoreductase | NADP + HPL ⇌ H+ + NADPH + p-hydroxyphenylpyruvate | cytosol | 1.1.1.110, 1.1.1.222 | k141_101601_2565_1645 or k141_82094_1942_2871 | -
rxn02395_c0: (R)-3-(4-hydroxyphenyl)lactate:NADP+ 2-oxidoreductase | NADP + (R)-3-(4-Hydroxyphenyl)lactate ⇌ H+ + NADPH + p-hydroxyphenylpyruvate | cytosol | 1.1.1.110, 1.1.1.222 | k141_101601_2565_1645 or k141_82094_1942_2871 | -